Lactobacillus frumenti DSM 13145 (Tjmoutinho/Lactobacillus): Galactose metabolism
Organism: Limosilactobacillus frumenti DSM 13145
13 reactions and 8 genes.
The model file names no subsystems; reactions are grouped by the subsystem or pathway that their identifiers have in BiGG, VMH, KEGG or MetaCyc, so a group may be only a fragment of its pathway.

- UTP + D-Tagatose 6-phosphate ⇌ UDP + H+ + D-Tagatose 1,6-biphosphate in the cytosol. UTP:D-Tagatose 6-phosphate 1-phosphotransferase (EC 2.7.1.11), encoded by 1423746_._3_._peg_._1242 or 1423746_._3_._peg_._351.
- CTP + D-Tagatose 6-phosphate ⇌ H+ + CDP + D-Tagatose 1,6-biphosphate in the cytosol. CTP:D-Tagatose 6-phosphate 1-phosphotransferase (EC 2.7.1.11), encoded by 1423746_._3_._peg_._1242 or 1423746_._3_._peg_._351.
- ATP + D-Tagatose 6-phosphate ⇌ ADP + H+ + D-Tagatose 1,6-biphosphate in the cytosol. ATP:D-tagatose-6-phosphate 1-phosphotransferase (EC 2.7.1.11, 2.7.1.144, 2.7.1.56), encoded by (1423746_._3_._peg_._1242 or 1423746_._3_._peg_._351) or 1423746_._3_._peg_._467.
- ITP + D-Tagatose 6-phosphate ⇌ H+ + IDP + D-Tagatose 1,6-biphosphate in the cytosol. ITP:D-Tagatose 6-phosphate 1-phosphotransferase (EC 2.7.1.11), encoded by 1423746_._3_._peg_._1242 or 1423746_._3_._peg_._351.
- UDP-glucose ⇌ UDP-galactose in the cytosol. UDPglucose 4-epimerase (EC 5.1.3.2), encoded by 1423746_._3_._peg_._87.
- UDP-galactose ⇌ UDP-D-galacto-1,4-furanose in the cytosol. UDP-D-galactopyranose furanomutase (EC 5.4.99.9), encoded by 1423746_._3_._peg_._1341.
- UTP + D-Galactose 1-phosphate ⇌ PPi + UDP-galactose in the cytosol. UTP:alpha-D-galactose-1-phosphate uridylyltransferase (EC 2.7.7.10), encoded by 1423746_._3_._peg_._466.
- H2O + Stachyose → Galactose + Melitose in the cytosol. a-galactosidase (stachyose) (EC 3.2.1.22), encoded by 1423746_._3_._peg_._1521.
- H2O + Melibiose ⇌ D-Glucose + Galactose in the cytosol. melibiose galactohydrolase (EC 3.2.1.22), encoded by 1423746_._3_._peg_._1521.
- ATP + Galactose ⇌ ADP + H+ + D-Galactose 1-phosphate in the cytosol. ATP:D-galactose 1-phosphotransferase (EC 2.7.1.6), encoded by 1423746_._3_._peg_._467.
- H2O + Melitose → Sucrose + Galactose in the cytosol. Raffinose galactohydrolase (EC 3.2.1.22), encoded by 1423746_._3_._peg_._1521.
- 2-Dehydro-3-deoxy-D-galactonate 6-phosphate ⇌ Pyruvate + Glyceraldehyde3-phosphate in the cytosol. 2-dehydro-3-deoxy-D-galactonate-6-phosphate D-glyceraldehyde-3-phosphate-lyase (pyruvate-forming) (EC 4.1.2.21, 4.1.2.55), encoded by 1423746_._3_._peg_._1217.
- H2O + Manninotriose → Galactose + Melibiose in the cytosol. rxn03838 (EC 3.2.1.22), encoded by 1423746_._3_._peg_._1521.